Riboflavin metabolism - Idiomarina loihiensis L2TR
KEGG pathway ilo00740
Organism: Idiomarina loihiensis L2TR (Prokaryotes > Bacteria > other Gammaproteobacteria > Idiomarina)
Genes are placed on KEGG's reference pathway by orthology. The organism may not use every step.
Class: Metabolism > Metabolism of cofactors and vitamins

## Riboflavin biosynthesis, plants and bacteria, GTP => riboflavin/FMN/FAD (module M00125, complete in this genome)
Step 1: GTP => 2,5-Diamino-6-(5-phospho-D-ribosylamino)pyrimidin-4(3H)-one. GTP + 4 H2O <=> Formate + 2,5-Diamino-6-(5-phospho-D-ribosylamino)pyrimidin-4(3H)-one + 2 Orthophosphate (R00425, EC 3.5.4.25). Catalysed by 3,4-dihydroxy 2-butanone 4-phosphate synthase / GTP cyclohydrolase II: ribAB (IL1869).
Step 2: 2,5-Diamino-6-(5-phospho-D-ribosylamino)pyrimidin-4(3H)-one => 5-Amino-6-(5'-phosphoribosylamino)uracil. 2,5-Diamino-6-(5-phospho-D-ribosylamino)pyrimidin-4(3H)-one + H2O <=> 5-Amino-6-(5'-phosphoribosylamino)uracil + Ammonia (R03459, EC 3.5.4.26). Catalysed by diaminohydroxyphosphoribosylaminopyrimidine deaminase / 5-amino-6-(5-phosphoribosylamino)uracil reductase: ribD (IL1870).
Step 3: 5-Amino-6-(5'-phosphoribosylamino)uracil => 5-Amino-6-(5'-phospho-D-ribitylamino)uracil. 5-Amino-6-(5'-phospho-D-ribitylamino)uracil + NADP+ <=> 5-Amino-6-(5'-phosphoribosylamino)uracil + NADPH + H+ (R03458, EC 1.1.1.193). Catalysed by diaminohydroxyphosphoribosylaminopyrimidine deaminase / 5-amino-6-(5-phosphoribosylamino)uracil reductase: ribD.
Step 4: 5-Amino-6-(5'-phospho-D-ribitylamino)uracil => 5-Amino-6-(1-D-ribitylamino)uracil. 5-Amino-6-(5'-phospho-D-ribitylamino)uracil + H2O <=> 5-Amino-6-(1-D-ribitylamino)uracil + Orthophosphate (R07280, EC 3.1.3.104). Catalysed by FMN hydrolase / 5-amino-6-(5-phospho-D-ribitylamino)uracil phosphatase: IL2552.
Step 5: New starting compound: D-Ribulose 5-phosphate => L-3,4-Dihydroxybutan-2-one 4-phosphate. D-Ribulose 5-phosphate <=> L-3,4-Dihydroxybutan-2-one 4-phosphate + Formate (R07281, EC 4.1.99.12). Catalysed by 3,4-dihydroxy 2-butanone 4-phosphate synthase / GTP cyclohydrolase II: ribAB.
Step 6: 5-Amino-6-(1-D-ribitylamino)uracil + L-3,4-Dihydroxybutan-2-one 4-phosphate => 6,7-Dimethyl-8-(D-ribityl)lumazine. 5-Amino-6-(1-D-ribitylamino)uracil + L-3,4-Dihydroxybutan-2-one 4-phosphate <=> 6,7-Dimethyl-8-(D-ribityl)lumazine + 2 H2O + Orthophosphate (R04457, EC 2.5.1.78). Catalysed by 6,7-dimethyl-8-ribityllumazine synthase: ribH (IL2142).
Step 7: 6,7-Dimethyl-8-(D-ribityl)lumazine => Riboflavin. 2 6,7-Dimethyl-8-(D-ribityl)lumazine <=> Riboflavin + 5-Amino-6-(1-D-ribitylamino)uracil (R00066, EC 2.5.1.9). Catalysed by riboflavin synthase: ribC (IL1402).
Step 8: Riboflavin => FMN. ATP + Riboflavin <=> ADP + FMN (R00549, EC 2.7.1.26). Catalysed by riboflavin kinase / FMN adenylyltransferase: ribF (IL1129).
Step 9: FMN => FAD. ATP + FMN <=> Diphosphate + FAD (R00161, EC 2.7.7.2). Catalysed by riboflavin kinase / FMN adenylyltransferase: ribF.

## Further reactions
  FMN => Riboflavin. FMN + H2O <=> Riboflavin + Orthophosphate (R00548, EC 3.1.3.102). Catalysed by FMN hydrolase / 5-amino-6-(5-phospho-D-ribitylamino)uracil phosphatase: IL2552.
  Riboflavin => Reduced riboflavin. Reduced riboflavin + NADP+ <=> Riboflavin + NADPH + H+ (R05707, EC 1.5.1.41). Catalysed by NAD(P)H-flavin reductase: ubiB (IL2359).
  FMN => Reduced FMN. Reduced FMN + NAD+ <=> FMN + NADH + H+ (R05705, EC 1.5.1.41). Catalysed by NAD(P)H-flavin reductase: ubiB.
  Dimethylallyl phosphate + Reduced FMN => Prenylated FMNH2. Dimethylallyl phosphate + Reduced FMN <=> Prenylated FMNH2 + Orthophosphate (R11225, EC 2.5.1.129). Catalysed by flavin prenyltransferase: ubiX (IL2260).
  Riboflavin => Reduced riboflavin. Reduced riboflavin + NAD+ <=> Riboflavin + NADH + H+ (R09750, EC 1.5.1.41). Catalysed by NAD(P)H-flavin reductase: ubiB.
  Dimethylallyl diphosphate => Dimethylallyl phosphate. Dimethylallyl diphosphate + H2O <=> Dimethylallyl phosphate + Orthophosphate (R12896, EC 3.6.1.-). Catalysed by ADP-ribose diphosphatase: IL1956.

## Modules complete in this genome
  Riboflavin biosynthesis, plants and bacteria, GTP => riboflavin/FMN/FAD (M00125)
